Reactions with no subsystem in an organism or community that the file does not name (part 1 of 5)
Subsystem of Methylocystis (asaldivar93/cobra), a genome-scale metabolic model of an organism or community that the file does not name. It holds 1098 reactions and 2520 genes.

reaction | equation | compartment | EC | gene rule | PMID
_5_FORMYL_THF_CYCLO_LIGASE_RXN_Meis | ATP + 5-Formyltetrahydrofolate -> 5,10-Methenyltetrahydrofolate + ADP + Phosphate | cytosol | - | YER183C or AT5G13050 or G-7102 or EG11158 | -
_METHYLENETHFDEHYDROG_NADP_RXN_Meis | 5,10-Methylenetetrahydrofolate + NADP+ <-> 5,10-Methenyltetrahydrofolate + NADPH | cytosol | - | G-12417 or G-161 or G-3001 or G-3106 or G-6721 or HS02138 or G-55159 or EG10328 | -
_METHENYLTHFCYCLOHYDRO_RXN_Meis | 5,10-Methenyltetrahydrofolate + H2O <-> 10-Formyltetrahydrofolate + PROTON cy | cytosol | - | G-12417 or G-161 or G-3003 or G-3106 or G-6721 or HS02138 or G-55159 or HS00858 or EG10328 | -
_GART_RXN_Meis | N1-(5-Phospho-D-ribosyl)glycinamide + 10-Formyltetrahydrofolate <-> N2-Formyl-N1-(5-phospho-D-ribosyl)glycinamide + PROTON cy + 5,6,7,8-Tetrahydrofolate | cytosol | - | YDR408C or HS08358 or EG10799 | -
_FGAMSYN_RXN_Meis | ATP + N2-Formyl-N1-(5-phospho-D-ribosyl)glycinamide + L-Glutamine + H2O <-> PROTON cy + L-Glutamate + ADP + Phosphate + Phosphoribosylformylglycineamidine | cytosol | - | YGR061C or HS11329 or EG10797 | -
_AIRS_RXN_Meis | ATP + Phosphoribosylformylglycineamidine <-> PROTON cy + ADP + Phosphate + 5-Aminoimidazole ribonucleotide | cytosol | - | YGL234W or HS08358 or EG10798 | -
_RXN0_742_Meis | 5-Aminoimidazole ribonucleotide + ATP + Bicarbonate -> 2 PROTON cy + 5-phosphoribosyl-5-carboxyaminoimidazole + ADP + Phosphate | cytosol | - | EG10796 | -
_RXN0_743_Meis | 5-phosphoribosyl-5-carboxyaminoimidazole -> 5-amino-1-(5-phospho-D-ribosyl)imidazole-4-carboxylate | cytosol | - | EG10793 | -
_SAICARSYN_RXN_Meis | ATP + 5-amino-1-(5-phospho-D-ribosyl)imidazole-4-carboxylate + 1-deoxy-1-(N6-lysino)-D-fructose -> PROTON cy + ADP + Phosphate + (S)-2-[5-Amino-1-(5-phospho-D-ribosyl)imidazole-4-carboxamido]succinate | cytosol | - | YAR015W or HS05155 or EG10791 | -
_15120_RXN_Meis | 5,10-Methylenetetrahydrofolate + PROTON cy + NADH <-> 5-Methyltetrahydrofolate + NAD+ | cytosol | - | AT3G59970 or AT2G44160 or G-34525 or G-34526 or G-34527 or G-34524 or G-34521 or G-34520 or EG10585 | -
_HOMOCYSMETB12_RXN_Meis | 5-Methyltetrahydrofolate + L-Homocysteine -> L-Methionine + 5,6,7,8-Tetrahydrofolate | cytosol | - | G-80661 or G-80662 or G-80663 or G-7001 or G18NG-11090 or HS04076 or G-58242 or EG10587 | -
_RXN0_1342_Meis | (S)-S-adenosyl-L-methionine + a 7-aminomethyl-7-deazaguanine at position 34 of a tRNA containing GUN anticodon <-> an epoxyqueuosine at position 34 of a tRNA containing GUN anticodon + Adenine + L-Methionine + PROTON cy | cytosol | - | G12WB-2964 or EG10812 | -
_ADENPHOSPHOR_RXN_Meis | Adenine + Alpha-D-Ribose 1-phosphate <-> Adenosine + Phosphate | cytosol | - | G-44359 or EG10222 or EG12159 | -
_ADENODEAMIN_RXN_Meis | Adenosine + H2O + PROTON cy -> Inosine + Ammonia | cytosol | - | HS02191 or EG10030 | -
_INOPHOSPHOR_RXN_Meis | Inosine + Phosphate <-> Hypoxanthine + Alpha-D-Ribose 1-phosphate | cytosol | - | HS02151 or G85 or EG10222 or EG12159 | -
_HYPOXANPRIBOSYLTRAN_RXN_Meis | Hypoxanthine + 5-Phospho-alpha-D-ribose 1-diphosphate -> IMP + Diphosphate | cytosol | - | HS09275 or AT1G71750 or G-12186 or YDR399W or EG20098 or EG10414 | -
_IMP_DEHYDROG_RXN_Meis | IMP + H2O + NAD+ <-> (9-D-Ribosylxanthine)-5'-phosphate + NADH + PROTON cy | cytosol | - | IMPDH or HS02896 or HS11242 or EG10421 | -
_DIHYDROFOLATEREDUCT_RXN_Meis | 7,8-Dihydrofolate + NADPH + PROTON cy -> 5,6,7,8-Tetrahydrofolate + NADP+ | cytosol | - | G-215 or G-7081 or G-15526 or HS17108 or HS09699 or G6862 or EG10326 | -
_GLYOHMETRANS_RXN_Meis | Glycine + 5,10-Methylenetetrahydrofolate + H2O <-> L-Serine + 5,6,7,8-Tetrahydrofolate | cytosol | - | G-162 or G-3267 or G-3321 or G-6541 or YBR263W or YLR058C or AT4G37930 or HS00049 or HS01069 or EG10408 | -
_SERINE__GLYOXYLATE_AMINOTRANSFERASE_RXN_Meis | Glyoxylate + L-Serine <-> Hydroxypyruvate + Glycine | cytosol | - | G-3301 or G-3286 | -
_GCVMULTI_RXN_Meis | Glycine + NAD+ + 5,6,7,8-Tetrahydrofolate -> Ammonia + CO2 + 5,10-Methylenetetrahydrofolate + NADH | cytosol | - | EG10543 or EG11810 or EG10371 or EG11442 or G-9891 or G-9892 or G-9893 or G-9894 or AT2G35370 or AT2G35120 or HS06771 or HS07223 or HS00622 or HS01727 | - Closed in the default model.
_THYMIDYLATESYN_RXN_Meis | DUMP + 5,10-Methylenetetrahydrofolate -> 7,8-Dihydrofolate + DTMP | cytosol | - | G-15526 or G-7081 or G-11142 or G185E-7013 or HS11096 or EG11002 | -
_DIHYDROFOLATESYNTH_RXN_Meis | L-Glutamate + 4-{[(2-amino-4-oxo-3,4,7,8-tetrahydropteridin-6-yl)methyl]amino}benzoate + ATP <-> PROTON cy + 7,8-Dihydrofolate + Phosphate + ADP | cytosol | - | AT5G41480 or HS06237 or EG10327 | -
_PEPDEPHOS_RXN_Meis | PROTON cy + Phosphoenolpyruvate + ADP -> Pyruvate + ATP | cytosol | - | G-3769 or G-3768 or G-9182 or G-9933 or G-9971 or HS07088 or HS00906 or SYNPCC7942_0098 or EG10804 or EG10803 | -
_DIHYDRODIPICSYN_RXN_Meis | Pyruvate + L-Aspartate 4-semialdehyde -> (2S,4S)-4-hydroxy-2,3,4,5-tetrahydrodipicolinate(2-) + H2O + PROTON cy | cytosol | - | G-4942 or G-5065 or GM-DAPA or BSU16770 or EG10205 | -
_RXN_14014_Meis | (2S,4S)-4-hydroxy-2,3,4,5-tetrahydrodipicolinate(2-) + NADH + PROTON cy -> (2S)-2,3,4,5-tetrahydropyridine-2,6-dicarboxylate + NAD+ + H2O | cytosol | - | G-5068 or G-4943 or G185E-7022 or EG10206 | -
_TETHYDPICSUCC_RXN_Meis | H2O + (2S)-2,3,4,5-tetrahydropyridine-2,6-dicarboxylate + Succinyl-CoA -> N-Succinyl-2-L-amino-6-oxoheptanedioate + CoA | cytosol | - | EG10207 | -
_SUCCINYLDIAMINOPIMTRANS_RXN_Meis | L-Glutamate + N-Succinyl-2-L-amino-6-oxoheptanedioate -> 2-Oxoglutarate + N-Succinyl-LL-2,6-diaminoheptanedioate | cytosol | - | G-5001 or EG10946 or EG10066 | -
_ACETYLORNTRANSAM_RXN_Meis | L-Glutamate + N-Acetyl-L-glutamate 5-semialdehyde <-> N2-Acetyl-L-ornithine + 2-Oxoglutarate | cytosol | - | G-292 or YOL140W or G-8985 or EG10361 or G6944 or EG10066 | -
_ISOCITDEH_RXN_Meis | (+)-threo-isocitric acid + NADP+ <-> 2-Oxoglutarate + CO2 + NADPH | cytosol | - | EG10489 or G-9207 or G-12551 or AT1G65930 or G-10013 or G185E-7615 or HP0027 or YLR174W or HS06502 or HS00021 | -
_HISTAMINOTRANS_RXN_Meis | 3-(Imidazol-4-yl)-2-oxopropyl phosphate + L-Glutamate <-> L-Histidinol phosphate + 2-Oxoglutarate | cytosol | - | G-212 or G-276 or EG10446 | -
_BRANCHED_CHAINAMINOTRANSFERILEU_RXN_Meis | L-Glutamate + (S)-3-Methyl-2-oxopentanoate <-> L-Isoleucine + 2-Oxoglutarate | cytosol | - | G-9096 or YHR208W or G-9241 or G-9245 or EG10497 | -
_BRANCHED_CHAINAMINOTRANSFERLEU_RXN_Meis | L-Leucine + 2-Oxoglutarate <-> L-Glutamate + 4-Methyl-2-oxopentanoate | cytosol | - | G-9096 or YHR208W or G-9241 or EG11040 or EG10497 | -
_2KETO_4METHYL_PENTANOATE_DEHYDROG_RXN_Meis | 4-Methyl-2-oxopentanoate + CoA + NAD+ <-> Isovaleryl-CoA + CO2 + NADH | cytosol | - | HS11696 or HS11695 or HS11697 or G-9089 or G-9088 or G-9091 or G-9092 or HS01727 | -
_RXN0_2301_Meis | Isovaleryl-CoA + ETF-Oxidized + PROTON cy <-> 3-Methylbut-2-enoyl-CoA + ETF-Reduced | cytosol | - | G-12368 or G-9098 or EG11811 | -
_METHYLCROTONYL_COA_CARBOXYLASE_RXN_Meis | 3-Methylbut-2-enoyl-CoA + Bicarbonate + ATP <-> 3-Methylglutaconyl-CoA + ADP + Phosphate + PROTON cy | cytosol | - | HS01269 or HS05575 or G-12380 or G-12381 | -
_GAPOXNPHOSPHN_RXN_Meis | Glyceraldehyde 3-phosphate + Phosphate + NAD+ <-> PROTON cy + 3-Phospho-D-glyceroyl phosphate + NADH | cytosol | - | G-222 or G-200 or G-6981 or G-9865 or AT3G26650 or G-125 or G-9973 or G-10014 or G-14646 or HS03433 or HS02793 or EG10367 | -
_PHOSGLYPHOS_RXN_Meis | 3-Phospho-D-glyceroyl phosphate + ADP <-> 3-Phospho-D-glycerate + ATP | cytosol | - | G-399 or G-221 or G-201 or G-17677 or G-126 or G-10015 or HS10215 or HS02359 or EG10703 | -
_3PGAREARR_RXN_Meis | 3-Phospho-D-glycerate <-> D-Glycerate 2-phosphate | cytosol | - | G-202 or G-3786 or G-3787 or G-9857 or G-11105 or G-11106 or SYNPCC7942_0485 or EG12296 | -
_RXN_15513_Meis | 3-Phospho-D-glycerate <-> D-Glycerate 2-phosphate | cytosol | - | EG11699 or YKL152C or HS09121 or HS10286 or HS10491 or G-3784 | -
_2PGADEHYDRAT_RXN_Meis | D-Glycerate 2-phosphate <-> Phosphoenolpyruvate + H2O | cytosol | - | G-223 or G-203 or G-3282 or G-9181 or AT2G36530 or G-9856 or G-128 or G-9979 or G-11103 or HS01152 or HS10646 or HS03116 or YHR174W or SYNPCC7942_0639 or EG10258 | -
_PEPCARBOX_RXN_Meis | Phosphoenolpyruvate + Bicarbonate -> Phosphate + Oxaloacetate | cytosol | - | G-41 or G-2883 or G-11098 or AT3G14940 or EG10756 | -
_MALATE_DEH_RXN_Meis | Oxaloacetate + NADH + PROTON cy <-> L-Malate + NAD+ | cytosol | - | G-3283 or G185E-5411 or G-9929 or HS07366 or AT5G09660 or AT1G53240 or AT2G22780 or G-15177 or G-15187 or AT3G47520 or HS00361 or G-17775 or EG10576 | -
_FUMHYDR_RXN_Meis | L-Malate <-> Fumarate + H2O | cytosol | - | HP1325 or G185E-5263 or HS01735 or AT5G50950 or G-17782 or EG10357 or EG10356 or EG11162 or G6903 or EG10358 | -
_AICARSYN_RXN_Meis | (S)-2-[5-Amino-1-(5-phospho-D-ribosyl)imidazole-4-carboxamido]succinate <-> Fumarate + 5-Amino-1-(5-Phospho-D-ribosyl)imidazole-4-carboxamide | cytosol | - | YLR359W or HS02059 or G-34506 or EG11314 | -
_AICARTRANSFORM_RXN_Meis | 5-Amino-1-(5-Phospho-D-ribosyl)imidazole-4-carboxamide + 10-Formyltetrahydrofolate <-> 5-Formamido-1-(5-phospho-D-ribosyl)imidazole-4-carboxamide + 5,6,7,8-Tetrahydrofolate | cytosol | - | YMR120C or YLR028C or HS06490 or EG10795 | -
_IMPCYCLOHYDROLASE_RXN_Meis | 5-Formamido-1-(5-phospho-D-ribosyl)imidazole-4-carboxamide -> IMP + H2O | cytosol | - | G-11183 or YMR120C or YLR028C or HS06490 or EG10795 | -
_ADENYLOSUCCINATE_SYNTHASE_RXN_Meis | 1-deoxy-1-(N6-lysino)-D-fructose + IMP + GTP -> 2 PROTON cy + N6-(1,2-Dicarboxyethyl)-AMP + Phosphate + GDP | cytosol | - | YNL220W or AT3G57610 or EG10790 | -
_AMPSYN_RXN_Meis | N6-(1,2-Dicarboxyethyl)-AMP -> Fumarate + AMP | cytosol | - | YLR359W or HS02059 or G-34506 or EG11314 | -
_ASPARTASE_RXN_Meis | Ammonia + Fumarate -> 1-deoxy-1-(N6-lysino)-D-fructose | cytosol | - | EG10095 | -
_ARGSUCCINSYN_RXN_Meis | 1-deoxy-1-(N6-lysino)-D-fructose + L-Citrulline + ATP -> PROTON cy + N(omega)-(L-Arginino)succinate + Diphosphate + AMP | cytosol | - | G-294 or YOL058W or HS05425 | -
_ARGSUCCINLYA_RXN_Meis | N(omega)-(L-Arginino)succinate -> L-Arginine + Fumarate | cytosol | - | G-295 or YHR018C or HS10034 or EG11223 | -
_ARGINASE_RXN_Meis | H2O + L-Arginine -> Urea + Ornithine | cytosol | - | G-288 or HS04231 or HS01388 or YPL111W or G-9005 or AT4G08900 or G-11434 or G-11435 | -
_ORNCARBAMTRANSFER_RXN_Meis | Ornithine + Carbamoyl phosphate <-> PROTON cy + L-Citrulline + Phosphate | cytosol | - | G-293 or G-185 or G-149 or YJL088W or HS00516 or AT1G75330 or G-17817 or EG10067 or EG10069 | -
_N_ACETYLGLUTPREDUCT_RXN_Meis | PROTON cy + N-Acetyl-L-glutamyl 5-phosphate + NADPH <-> N-Acetyl-L-glutamate 5-semialdehyde + NADP+ + Phosphate | cytosol | - | G-291 or YER069W or EG10065 | -
_PHOSPHORIBULOKINASE_RXN_Meis | D-Ribulose 5-phosphate + ATP <-> PROTON cy + D-Ribulose 1,5-bisphosphate + ADP | cytosol | - | G-396 or AT1G32060 | -
_RIBULOSE_BISPHOSPHATE_CARBOXYLASE_RXN_Meis | CO2 + D-Ribulose 1,5-bisphosphate + H2O -> 2 3-Phospho-D-glycerate + 2 PROTON cy | cytosol | - | G-526 or G-527 or G-10107 or G-10114 or AT5G38430 or AT1G67090 or AT5G38410 or ATCG00490 or AT5G38420 | - Closed in the default model.
_PGLYCDEHYDROG_RXN_Meis | 3-Phospho-D-glycerate + NAD+ <-> PROTON cy + 3-Phosphohydroxypyruvate + NADH | cytosol | - | G-7941 or AT1G17745 or HS01776 or G-58360 or EG10944 | -
_PSERTRANSAM_RXN_Meis | L-Glutamate + 3-Phosphohydroxypyruvate <-> O-Phospho-L-serine + 2-Oxoglutarate | cytosol | - | G-7964 or AT4G35630 or G-12236 or G-12235 or HS05946 or G-58361 or EG10946 | -
_RXN_7774_Meis | PROTON cy + 2-Oxoglutarate -> Succinic semialdehyde + CO2 | cytosol | - | G-10533 or G-14847 | - Closed in the default model.
_SUCCSEMIALDDEHYDROG_RXN_Meis | Succinic semialdehyde + NADP+ + H2O -> Succinate + NADPH + 2 PROTON cy | cytosol | - | G185E-4354 or G-12089 or G-14848 or G-14940 or EG11329 | -
_12113_RXN_Meis | 3-Phospho-D-glyceroyl phosphate + NADPH + PROTON cy -> Glyceraldehyde 3-phosphate + Phosphate + NADP+ | cytosol | - | AT3G26650 | -
_TRIOSEPISOMERIZATION_RXN_Meis | Dihydroxyacetone phosphate <-> Glyceraldehyde 3-phosphate | cytosol | - | G-401 or G-221 or G-199 or G-9174 or AT3G55440 or G-9939 or G-9940 or G-11104 or G-11158 or HS03441 or EG11015 | -
_F16ALDOLASE_RXN_Meis | 1,6-di-O-phosphono-beta-D-fructofuranose <-> Dihydroxyacetone phosphate + Glyceraldehyde 3-phosphate | cytosol | - | G-402 or G-403 or G-198 or G-9173 or G-17679 or G-17678 or G-9937 or G-11159 or G-11161 or HS03200 or HS07647 or HS06234 or EG10282 or G7129 | -
_SEDOBISALDOL_RXN_Meis | Dihydroxyacetone phosphate + D-Erythrose 4-phosphate <-> Sedoheptulose 1,7-bisphosphate | cytosol | - | G-402 or G-403 or EG10282 | -
_SEDOHEPTULOSE_BISPHOSPHATASE_RXN_Meis | H2O + Sedoheptulose 1,7-bisphosphate -> Sedoheptulose 7-phosphate + Phosphate | cytosol | - | G-11888 | -
_1TRANSKETO_RXN_Meis | Sedoheptulose 7-phosphate + Glyceraldehyde 3-phosphate <-> D-Ribose 5-phosphate + D-Xylulose 5-phosphate | cytosol | - | G-404 or G-165 or EG12100 or EG11427 | -
_RIB5PISOM_RXN_Meis | D-Ribose 5-phosphate <-> D-Ribulose 5-phosphate | cytosol | - | G-395 or EG11827 or EG11443 | -
_RIBULP3EPIM_RXN_Meis | D-Xylulose 5-phosphate <-> D-Ribulose 5-phosphate | cytosol | - | G-394 or G-164 or G-7583 or M004 | -
_DARAB5PISOM_RXN_Meis | D-Ribulose 5-phosphate <-> D-Arabinose 5-phosphate | cytosol | - | AT3G54690 or EG10973 or G7662 | -
_RXN_16804_Meis | D-Arabinose 5-phosphate <-> 5-O-phosphonato-D-arabinofuranose | cytosol | - | - | -
_KDO_8PSYNTH_RXN_Meis | 5-O-phosphonato-D-arabinofuranose + H2O + Phosphoenolpyruvate -> 3-deoxy-8-O-phosphono-alpha-D-manno-oct-2-ulopyranosonic acid + Phosphate | cytosol | - | AT1G79500 or EG10518 | -
_KDO_8PPHOSPHAT_RXN_Meis | 3-deoxy-8-O-phosphono-alpha-D-manno-oct-2-ulopyranosonic acid + H2O -> 3-Deoxy-D-manno-2-octulosonate + Phosphate | cytosol | - | GCQ7-3299 | -
_CPM_KDOSYNTH_RXN_Meis | 3-Deoxy-D-manno-2-octulosonate + CTP <-> CMP-3-deoxy-alpha-D-manno-octulosonic acid + Diphosphate | cytosol | - | G-9254 or EG10519 | -
_KDOTRANS2_RXN_Meis | CMP-3-deoxy-alpha-D-manno-octulosonic acid + KDO-lipid IV(A) <-> KDO(2)-lipid IV(A) + CMP + PROTON cy | cytosol | - | G-11884 or G-11886 or EG10520 | -
_PYRUFLAVREDUCT_RXN_Meis | Acetyl-CoA + CO2 + PROTON cy + 2 Reduced ferredoxin -> CoA + 2 Oxidized ferredoxin + Pyruvate | cytosol | - | G-9949 or G-227 or G-226 or G-225 or G-224 or G-9190 or G-9189 or G-9188 or G-9187 or G-9214 or G-9213 or G-9212 or G-9211 or G-9210 or G-9249 or G-9248 or G-9247 or G-9246 or G-10134 or G-11102 or G-11101 or G-11100 or G-11099 or GIO2-1744 or G-9244 | -
_2_OXOGLUTARATE_SYNTHASE_RXN_Meis | CO2 + PROTON cy + 2 Reduced ferredoxin + Succinyl-CoA <-> 2-Oxoglutarate + CoA + 2 Oxidized ferredoxin | cytosol | - | HP0591 or HP0590 or HP0589 or HP0588 or G-9205 or G-9204 or G-9742 or G-9741 or G-9740 or G-9739 or G185E-6687 or G185E-6686 or G-9244 | -
_GABATRANSAM_RXN_Meis | 4-Aminobutanoate + 2-Oxoglutarate <-> Succinic semialdehyde + L-Glutamate | cytosol | - | G-8992 or HS02477 or YGR019W or G-11472 or G6646 or EG10361 | -
_N_ACETYLTRANSFER_RXN_Meis | L-Glutamate + Acetyl-CoA -> PROTON cy + N-Acetyl-L-glutamate + CoA | cytosol | - | G-289 or YJL071W or G18NG-12357 or YMR062C or EG10063 | -
_ACETYLGLUTKIN_RXN_Meis | N-Acetyl-L-glutamate + ATP <-> N-Acetyl-L-glutamyl 5-phosphate + ADP | cytosol | - | G-290 or YER069W or EG10064 | -
_RXN_11662_Meis | Acetoacetyl-CoA + NADH + PROTON cy -> (S)-3-Hydroxybutanoyl-CoA + NAD+ | cytosol | - | G-97 or G-15030 or G-14640 or G-44560 | - Closed in the default model.
_RXN_11667_Meis | (S)-3-Hydroxybutanoyl-CoA -> H2O + Crotonoyl-CoA | cytosol | - | G-98 or G-10256 or G-15030 or G-9169 | -
_BUTYRYL_COA_DEHYDROGENASE_RXN_Meis | Crotonoyl-CoA + ETF-Reduced -> Butanoyl-CoA + ETF-Oxidized + PROTON cy | cytosol | - | G-93 or G-9255 or G-10257 or HS04619 | - Closed in the default model.
_PHOSPHATE_BUTYRYLTRANSFERASE_RXN_Meis | Butanoyl-CoA + Phosphate -> Butanoyl phosphate + CoA | cytosol | - | G-99 | -
_BUTYRATE_KINASE_RXN_Meis | Butanoyl phosphate + ADP -> 1-butanoate + ATP | cytosol | - | G-100 | -
_2839_RXN_Meis | Butanoyl-CoA + Acetoacetate -> 1-butanoate + Acetoacetyl-CoA | cytosol | - | G-105 or G-106 | -
_ACETYL_COA_ACETYLTRANSFER_RXN_Meis | 2 Acetyl-CoA <-> Acetoacetyl-CoA + CoA | cytosol | - | EG11672 or G-44561 or G-17752 or AT5G48230 or AT5G47720 or G-14620 or G-15031 or G-10356 or G-10255 or HS01167 or HS04399 or G-9968 or YPL028W or G-96 or G-80394 or G-80637 | -
_RXN_5901_Meis | Acetoacetyl-CoA + NADPH + PROTON cy -> (3R)-3-Hydroxybutanoyl-CoA + NADP+ | cytosol | - | G-9969 or G-10357 or G-14621 | -
_3_HYDROXBUTYRYL_COA_DEHYDRATASE_RXN_Meis | (3R)-3-Hydroxybutanoyl-CoA <-> Crotonoyl-CoA + H2O | cytosol | - | G6708 | -
_RXN_8957_Meis | Crotonoyl-CoA + CO2 + NADPH -> (2S)-2-ethylmalonyl-CoA + NADP+ | cytosol | - | G-10363 or G-54993 | -
_RXN_16391_Meis | (2S)-2-ethylmalonyl-CoA -> (2R)-ethylmalonyl-CoA | cytosol | - | G-43891 | -
_RXN_8958_Meis | (2R)-ethylmalonyl-CoA -> (2S)-methylsuccinyl-CoA | cytosol | - | G-43890 | -
_RXN_8959_Meis | (2S)-methylsuccinyl-CoA + ETF-Oxidized + PROTON cy -> 2-methylfumaroyl-CoA + ETF-Reduced | cytosol | - | G-43889 | -
_RXN_8960_Meis | 2-methylfumaroyl-CoA + H2O <-> L-erythro-3-methylmalyl-CoA | cytosol | - | G-10358 or G-12550 or G-15079 | -
_RXN_8961_Meis | L-erythro-3-methylmalyl-CoA <-> Glyoxylate + Propanoyl-CoA | cytosol | - | G-10359 or G-10372 or G-12545 or G-54992 | -
_MALSYN_RXN_Meis | Acetyl-CoA + H2O + Glyoxylate -> PROTON cy + L-Malate + CoA | cytosol | - | G185E-6032 or AT5G03860 or YNL117W or YIR031C or G-16070 or HS04862 or EG20080 or EG10023 | -
_11139_RXN_Meis | L-Malate + NAD+ -> Pyruvate + CO2 + NADH | cytosol | - | EG10948 or G-44091 or G-17799 or YKL029C | -
_DLACTDEHYDROGNAD_RXN_Meis | Pyruvate + NADH + PROTON cy -> D-Lactate + NAD+ | cytosol | - | G-6662 or G-9945 or G-11851 or GIO2-1460 or G592 | -
_PYRUVFORMLY_RXN_Meis | Pyruvate + CoA -> Formate + Acetyl-CoA | cytosol | - | G-9371 or G-9974 or G-15453 or EG10701 or G7627 | -
_CITSYN_RXN_Meis | Acetyl-CoA + H2O + Oxaloacetate -> Citrate + CoA + PROTON cy | cytosol | - | HP0026 or G185E-5050 or HS00768 or G-12149 or AT2G44350 or G-12552 or G-15977 or YPR001W or EG10402 | -
_ACONITATEDEHYDR_RXN_Meis | Citrate <-> Cis-Aconitate + H2O | cytosol | - | G185E-5659 or G-10385 or G-10384 or G-12154 or AT4G35830 or HS02077 or HS04597 or YLR304C or EG12316 or EG11325 | -
_ACONITATEHYDR_RXN_Meis | Cis-Aconitate + H2O <-> (+)-threo-isocitric acid | cytosol | - | G185E-5659 or AT4G35830 or HS04597 or HS02077 or YLR304C or EG12316 or EG11325 | -
_ISOCIT_CLEAV_RXN_Meis | (+)-threo-isocitric acid -> Glyoxylate + Succinate | cytosol | - | AT3G21720 or G185E-4594 or EG10022 | - Closed in the default model.
_SERINE_GLYOXYLATE_AMINOTRANSFERASE_RXN_Meis | Glyoxylate + L-Serine <-> Glycine + Hydroxypyruvate | cytosol | - | G-3301 or G-3286 or AGT1 | -
_5_AMINOLEVULINIC_ACID_SYNTHASE_RXN_Meis | PROTON cy + Glycine + Succinyl-CoA -> CO2 + CoA + 5-Amino-4-oxopentanoate | cytosol | - | G-9025 or G-10074 or HS08311 or HS00424 or G-34494 | -
_PORPHOBILSYNTH_RXN_Meis | 2 5-Amino-4-oxopentanoate -> Porphobilinogen + PROTON cy + 2 H2O | cytosol | - | G-9030 or G-10084 or HS07501 or EG10428 | -
_OHMETHYLBILANESYN_RXN_Meis | 4 Porphobilinogen + H2O -> 4 Ammonia + Hydroxymethylbilane | cytosol | - | AT5G08280 or G-9032 or HS07607 or EG10429 | -
_UROGENIIISYN_RXN_Meis | Hydroxymethylbilane <-> Uroporphyrinogen III + H2O | cytosol | - | AT2G26540 or HS07569 or EG10430 | -
_UROGENDECARBOX_RXN_Meis | 4 PROTON cy + Uroporphyrinogen III -> 4 CO2 + Coproporphyrinogen III | cytosol | - | G-9033 or G-9152 or G-11371 or HS04993 or BSU10120 or EG11543 | -
_RXN0_1461_Meis | Coproporphyrinogen III + O2 + 2 PROTON cy -> 2 CO2 + Protoporphyrinogen IX + 2 H2O | cytosol | - | G-9034 or AT1G03475 or G-9144 or HS01369 or EG12189 | -
_PROTOPORGENOXI_RXN_Meis | 3 O2 + Protoporphyrinogen IX -> 3 Hydrogen peroxide + Protoporphyrin | cytosol | - | AT4G01690 or G-9139 or HS07011 or G-15222 or EG11485 | -
_PROTOHEMEFERROCHELAT_RXN_Meis | Protoporphyrin + Fe2+ -> Protoheme + 2 PROTON cy | cytosol | - | G-9035 or G-14831 or HS00891 or G7266 or EG11735 or EG10431 | -
_BM_Cofactors_Meis | 1.615e-07 Thiamine diphosphate [cytosol] + 1.615e-07 Riboflavin [cytosol] + 6.3e-11 Adenosylcobalamin [cytosol] + 2.2e-07 Ubiquinol [intramembrane] + 3.38667e-07 CoA [cytosol] + 2.2e-07 FMN [cytosol] + 2.21e-07 10-Formyltetrahydrofolate [cytosol] + 2.21e-07 FAD [cytosol] + 2.23e-07 2-Octaprenylphenol [cytosol] + 2.23e-07 5,10-Methylenetetrahydrofolate [cytosol] + 2.23e-07 Pyridoxal 5'-phosphate [cytosol] + 2.21e-07 (S)-S-adenosyl-L-methionine [cytosol] + 2.23e-07 5,6,7,8-Tetrahydrofolate [cytosol] + 1e-07 Menaquinol [intramembrane] + 2.2e-07 Protoheme [cytosol] -> Cofactors [cytosol] | several | - | - | -
_BIOMASS_Meis | 0.740446 Amino_Acids + 0.740446 FAME + 0.740446 Phospholipids + 0.740446 Intracellular_Metabolites + 0.740446 Cofactors + 0.740446 Peptidoglycan + 0.740446 RNA + 0.740446 DNA + 0.740446 Carbohydrates + 0.0063 ATP + 0.0063 H2O + 0.001 NADPH + 0.002 NADH -> biomass + 0.0063 ADP + 0.0063 Phosphate + 0.00774352 PROTON cy + 0.001 NADP+ + 0.002 NAD+ | cytosol | - | - | -
_P_PANTOCYSDECARB_RXN_Meis | PROTON cy + N-((R)-4-Phosphopantothenoyl)-L-cysteine -> (2R)-2-Hydroxy-N-(3-((2-mercaptoethyl)amino)-3-oxopropyl)-3,3-dimethyl-4-(phosphonooxy)butanamide + CO2 | cytosol | - | AT3G18030 or YKR072C or YOR054C or YKL088W or HS13735 or EG10004 | -
_PANTEPADENYLYLTRAN_RXN_Meis | PROTON cy + (2R)-2-Hydroxy-N-(3-((2-mercaptoethyl)amino)-3-oxopropyl)-3,3-dimethyl-4-(phosphonooxy)butanamide + ATP -> Dephospho-CoA + Diphosphate | cytosol | - | AT2G18250 or YGR277C or HS00931 or EG11190 | -
_DEPHOSPHOCOAKIN_RXN_Meis | Dephospho-CoA + ATP -> PROTON cy + CoA + ADP | cytosol | - | AT2G27490 or YDR196C or HS00931 or EG12312 | -
_ASPARTATE_SEMIALDEHYDE_DEHYDROGENASE_RXN_Meis | 4-Phospho-L-aspartate + NADPH + PROTON cy <-> L-Aspartate 4-semialdehyde + Phosphate + NADP+ | cytosol | - | G-55013 or G-5064 or AT1G14810 or G-12137 or G-58241 or EG10088 | -
_R101_RXN_Meis | L-Aspartate 4-semialdehyde + L-Glutamate -> L-2,4-Diaminobutanoate + 2-Oxoglutarate | cytosol | - | G-130 or G-18 or G-11721 or G-11911 or G-12135 or G-58273 | -
_RXN_7751_Meis | (2S,3S)-2-amino-3-methylbutanedioate + 2-Oxoglutarate <-> L-Glutamate + (2S)-2-methyl-3-oxobutanedioic acid | cytosol | - | - | -
_GLUTAMATE_N_ACETYLTRANSFERASE_RXN_Meis | L-Glutamate + N2-Acetyl-L-ornithine -> N-Acetyl-L-glutamate + Ornithine | cytosol | - | G-289 or YMR062C | -
_ACETYLORNDEACET_RXN_Meis | N2-Acetyl-L-ornithine + H2O <-> Ornithine + Acetate | cytosol | - | G-298 or EG11286 | -
_ACETATEKIN_RXN_Meis | ADP + Acetyl phosphate <-> ATP + Acetate | cytosol | - | G-103 or G-383 or G-229 or G-154 or G-10260 or GIO2-1257 or STM2468 or STM2469 or G-58764 or EG11809 or EG10027 | -
_R11_RXN_Meis | Butanoyl-CoA + Acetate -> 1-butanoate + Acetyl-CoA | cytosol | - | G-10261 | -
_ACETALD_DEHYDROG_RXN_Meis | Acetyl-CoA + NADH + PROTON cy <-> Acetaldehyde + CoA + NAD+ | cytosol | - | G-80416 or G-101 or G-521 or G-8866 or G-9793 or GIO2-535 or STM2463 or EG10031 or M014 or G7285 | -
_ALCOHOL_DEHYDROG_RXN_Meis | Acetaldehyde + NADH + PROTON cy <-> Ethanol + NAD+ | cytosol | - | HS08983 or G-8608 or G-9977 or G-11534 or G-11535 or G-11540 or G-101 or G-14976 or GIO2-535 or YOL086C or YMR303C or YMR083W or YBR145W or G18NG-9876 or STM2461 or EG10031 or G6775 | -
_RXN0_5507_Meis | (2R,3S)-3-(2-amino-4-oxo-3,4,7,8-tetrahydropteridin-6-yl)-2,3-dihydroxypropyl tetrahydrogen triphosphate + H2O <-> Acetaldehyde + 6-carboxy-5,6,7,8-tetrahydropterin + Inorganic triphosphate + 2 PROTON cy | cytosol | - | BSU13730 or G7431 | -
_DEOXYRIBOSE_P_ALD_RXN_Meis | 2-Deoxy-D-ribose 5-phosphate <-> Glyceraldehyde 3-phosphate + Acetaldehyde | cytosol | - | G-80403 or EG10221 | -
_RXN_21316_Meis | 5-deoxyribulose 1-phosphate <-> Dihydroxyacetone phosphate + Acetaldehyde | cytosol | - | G-80669 or G-80668 | -
_GLYC3PDEHYDROGBIOSYN_RXN_Meis | Dihydroxyacetone phosphate + NADH + PROTON cy <-> Glycerol 3-phosphate + NAD+ | cytosol | - | G-14980 or G-55147 or EG20091 | -
_RXN_1381_Meis | Acyl-CoA + Glycerol 3-phosphate <-> 1 Acyl sn glycerol 3 phosphate + CoA | cytosol | - | YKR067W or G3O-4104 or AT5G60620 or HS04350 or EG10740 | -
_RXN_1623_Meis | Acyl-CoA + 1 Acyl sn glycerol 3 phosphate <-> a 1,2-diacyl-sn-glycerol 3-phosphate + CoA | cytosol | - | LAT1 or G-9398 or HS00452 or HS09762 or HS09990 or HS08470 or HS08034 or YDL052C or EG11377 | -
_CDPDIGLYSYN_RXN_Meis | CTP + a 1,2-diacyl-sn-glycerol 3-phosphate + PROTON cy <-> CDP-diacylglycerol(2-) + Diphosphate | cytosol | - | AT1G62430 or AT5G04490 or HS08895 or HS02232 or G-44706 or EG10139 | -
_PHOSPHAGLYPSYN_RXN_Meis | CDP-diacylglycerol(2-) + Glycerol 3-phosphate <-> CMP + Phosphatidylglycerophosphate (Ecoli) + PROTON cy | cytosol | - | AT2G39290 or AT3G55030 or HS01560 or G-44705 or EG10706 | -
_PGPPHOSPHA_RXN_Meis | Phosphatidylglycerophosphate (Ecoli) + H2O <-> 1,2-diacyl-sn-glycero-3-phospho-(1'-sn-glycerol) + Phosphate | cytosol | - | G-44708 or EG10705 or EG11371 or EG10704 | -
_RXN0_7012_Meis | 1,2-diacyl-sn-glycero-3-phospho-(1'-sn-glycerol) + L-1-PHOSPHATIDYL-ETHANOLAMINE <-> Cardiolipin + Ethanolamine | cytosol | - | G6551 | -
_BM_Phospholipids_Meis | 8e-06 Phosphatidylserine + 0.000107006 L-1-PHOSPHATIDYL-ETHANOLAMINE + 3.5e-06 16:1 + 1.1e-05 Cardiolipin + 3.46667e-05 1,2-diacyl-sn-glycero-3-phospho-(1'-sn-glycerol) -> Phospholipids | cytosol | - | - | -
_CARDIOLIPSYN_RXN_Meis | 2 1,2-diacyl-sn-glycero-3-phospho-(1'-sn-glycerol) -> Cardiolipin + Glycerol | cytosol | - | G6406 or EG11608 | -
_GLYCDEH_RXN_Meis | Glycerol + NAD+ -> PROTON cy + Dihydroxyacetone + NADH | cytosol | - | G-3541 or EG11904 | -
_GLYCERONE_KINASE_RXN_Meis | Dihydroxyacetone + ATP -> PROTON cy + Dihydroxyacetone phosphate + ADP | cytosol | - | G-3542 or G-10009 or G-12188 or YML070W or G-14814 or YFL053W | -
_QUINOLINATE_SYNTHA_RXN_Meis | Dihydroxyacetone phosphate + Iminoaspartate -> Phosphate + Quinolinate + 2 H2O | cytosol | - | AT5G50210 or EG10630 | -
_QUINOPRIBOTRANS_RXN_Meis | 2 PROTON cy + 5-Phospho-alpha-D-ribose 1-diphosphate + Quinolinate -> CO2 + Nicotinate D-ribonucleotide + Diphosphate | cytosol | - | YFR047C or G-9689 or G-9690 or AT2G01350 or HS02508 or EG11546 | -
_DMBPPRIBOSYLTRANS_RXN_Meis | Nicotinate D-ribonucleotide + 5,6-Dimethylbenzimidazole -> N1-(5-Phospho-alpha-D-ribosyl)-5,6-dimethylbenzimidazole + Nicotinate + PROTON cy | cytosol | - | G-10055 or G-10080 or G-44074 or G-44075 | -
_COBALAMIN5PSYN_RXN_Meis | Adenosine-GDP-cobinamide + N1-(5-Phospho-alpha-D-ribosyl)-5,6-dimethylbenzimidazole <-> AdoCbl-5'P + GMP + PROTON cy | cytosol | - | G-10053 or G-503 or G-11345 or EG12150 | -
_RXN_8770_Meis | AdoCbl-5'P + H2O <-> Adenosylcobalamin + Phosphate | cytosol | - | G-10054 or G-11342 or G-11341 or G6349 | -
_RXN_7609_Meis | GMP + H2O -> Guanosine + Phosphate | cytosol | - | HS01216 or G3O-30218 or G7742 | -
_RXN0_5199_Meis | Guanosine + Phosphate <-> Guanine + Alpha-D-Ribose 1-phosphate | cytosol | - | HS02151 or G-44360 or G85 or EG10222 or EG12159 | -
_GUANINE_DEAMINASE_RXN_Meis | PROTON cy + H2O + Guanine -> Ammonia + Xanthine | cytosol | - | HS04276 or G-17949 or G7502 | -
_RXN0_901_Meis | Xanthine + NAD+ + H2O -> Urate + NADH + PROTON cy | cytosol | - | G-11600 or AT4G34890 or G-10707 or HS08270 or G7487 or G7486 or G7485 | -
_DIAMINOPIMDECARB_RXN_Meis | Meso-2,6-Diaminoheptanedioate + PROTON cy -> L-Lysine + CO2 | cytosol | - | G-5081 or AT3G14390 or AT5G11880 or EG10549 | -
_LYSINE_23_AMINOMUTASE_RXN_Meis | L-Lysine -> (3S)-3,6-Diaminohexanoate | cytosol | - | G-9484 or G-10292 | -
_BETA_LYSINE_56_AMINOMUTASE_RXN_Meis | (3S)-3,6-Diaminohexanoate <-> (3S,5S)-3,5-diaminocaproic acid | cytosol | - | G-9489 or G-9488 or G-10294 or G-10293 | -
_14111_RXN_Meis | (3S,5S)-3,5-diaminocaproic acid + NAD+ + H2O -> PROTON cy + (5S)-5-amino-3-oxohexanoic acid + Ammonia + NADH | cytosol | - | G-10291 | -
_R125_RXN_Meis | (5S)-5-amino-3-oxohexanoic acid + Acetyl-CoA -> 3'-phosphoadenosine 5'-{3-[(3R)-4-{[3-({2-[(L-3-aminobutanoyl)sulfanyl]ethyl}amino)-3-oxopropyl]amino}-3-hydroxy-2,2-dimethyl-4-oxobutyl] dihydrogen diphosphate} + Acetoacetate | cytosol | - | G-10295 | - Closed in the default model.
_ACETOACETATE_DECARBOXYLASE_RXN_Meis | Acetoacetate + PROTON cy -> Acetone + CO2 | cytosol | - | G-104 | -
_ISOPROPANOL_DEHYDROGENASE_NADP__RXN_Meis | Acetone + NADPH + PROTON cy -> 2-Propanol + NADP+ | cytosol | - | HS08983 or G-14637 | -
_RXNI_2_Meis | Succinyl-CoA + Acetoacetate -> Succinate + Acetoacetyl-CoA | cytosol | - | HP0691 or HP0692 or HS01447 | - Closed in the default model.
_ACETOACETYL_COA_TRANSFER_RXN_Meis | Acetate + Acetoacetyl-CoA -> Acetyl-CoA + Acetoacetate | cytosol | - | G-105 or G-106 or EG11669 or EG11670 | -
_PHOSACETYLTRANS_RXN_Meis | Phosphate + Acetyl-CoA <-> Acetyl phosphate + CoA | cytosol | - | G-102 or G-357 or G-228 or G-153 or G-2721 or G-9946 or G-10258 or G-12228 or STM2047 or GIO2-991 or EG20173 or G7288 | -
_ATP_CITRATE_PRO_S__LYASE_RXN_Meis | Citrate + CoA + ATP <-> Oxaloacetate + Acetyl-CoA + Phosphate + ADP | cytosol | - | G-9209 or G-9208 or AT5G49460 or AT1G10670 or HS05535 | -
_RXN_2802_Meis | 2 Acetyl-CoA + CO2 + ETF-Oxidized + 2 NADPH + 2 PROTON cy -> CoA + ETF-Reduced + Glyoxylate + 2 NADP+ + Propanoyl-CoA | cytosol | - | - | - Closed in the default model.
_MALYL_COA_LYASE_RXN_Meis | (3S)-3-Carboxy-3-hydroxypropanoyl-CoA <-> Glyoxylate + Acetyl-CoA | cytosol | - | G-2882 or G-10359 or G-10372 or G-12545 or G-54992 or G-12554 | -
_RXN_8889_Meis | Acetyl-CoA + Gamma-hydroxybutyrate -> Acetate + 4-Hydroxybutanoyl-CoA | cytosol | - | G-10254 or G-10270 | -
_RXN_8890_Meis | 4-Hydroxybutanoyl-CoA -> Crotonoyl-CoA + H2O | cytosol | - | G-54996 or G-10490 or G-10271 | -
_RXN_16834_Meis | Crotonoyl-CoA + 2 NADH + 2 Oxidized ferredoxin -> Butanoyl-CoA + 2 NAD+ + 2 Reduced ferredoxin | cytosol | - | - | -
_BUTANAL_DEHYDROGENASE_RXN_Meis | Butanoyl-CoA + NADH + PROTON cy <-> Butanal + CoA + NAD+ | cytosol | - | G-101 or G-12174 | -
_ENZRXN_201_RXN_Meis | PROTON cy + Butanal + NADPH -> 1-Butanol + NADP+ | cytosol | - | G-12172 or AT1G54870 or AT3G04000 or AT2G24190 or AT2G37770 | -
_RXN_161_Meis | Butanal + NADH + PROTON cy -> 1-Butanol + NAD+ | cytosol | - | G-91 or G-92 or G-101 or G-12174 or G3O-32155 | -
_ISPH2_RXN_Meis | 1-hydroxy-2-methyl-2-(E)-butenyl 4-diphosphate + 2 PROTON cy + 2 Reduced ferredoxin -> Isopentenyl diphosphate + 2 Oxidized ferredoxin + H2O | cytosol | - | AT4G34350 or EG11081 | -
_IPPISOM_RXN_Meis | Isopentenyl diphosphate <-> Dimethylallyl diphosphate | cytosol | - | G-80645 or G-80641 or YPL117C or AT5G16440 or AT3G02780 or G-11191 or HS07522 or HS00895 or G7508 | -
_GPPSYN_RXN_Meis | Dimethylallyl diphosphate + Isopentenyl diphosphate -> Geranyl diphosphate + Diphosphate | cytosol | - | YJL167W or G-9077 or AT5G47770 or G-9296 or G-9295 or AT2G34630 or GGPS1-C or HS07859 or HS08528 or G-11193 or G-15524 or G-15939 or G-15940 or G-17857 or G-43989 or G-44303 or EG10508 | -
_25168_RXN_Meis | Geranyl diphosphate + Isopentenyl diphosphate -> Diphosphate + (2Z,6E)-3,7,11-trimethyldodeca-2,6,10-trien-1-yl diphosphate | cytosol | - | G185E-5248 | -
_RXN_11023_Meis | (2Z,6E)-3,7,11-trimethyldodeca-2,6,10-trien-1-yl diphosphate + 7 Isopentenyl diphosphate -> (2Z,6Z,10Z,14Z,18Z,22Z,26Z,30Z,34E)-3,7,11,15,19,23,27,31,35,39-decamethyltetraconta-2,6,10,14,18,22,26,30,34,38-decaen-1-yl trihydrogen diphosphate + 7 Diphosphate | cytosol | - | G185E-6587 | -
_RXN_11027_Meis | (2Z,6Z,10Z,14Z,18Z,22Z,26Z,30Z,34E)-3,7,11,15,19,23,27,31,35,39-decamethyltetraconta-2,6,10,14,18,22,26,30,34,38-decaen-1-yl trihydrogen diphosphate + H2O -> (2Z,6Z,10Z,14Z,18Z,22Z,26Z,30Z,34E)-3,7,11,15,19,23,27,31,35,39-decamethyltetraconta-2,6,10,14,18,22,26,30,34,38-decaen-1-yl phosphate + Phosphate + PROTON cy | cytosol | - | G185E-6342 | -
_DTDPGLUCOSEPP_RXN_Meis | DTTP + 1-O-phosphono-alpha-D-glucopyranose + PROTON cy <-> DTDPglucose + Diphosphate | cytosol | - | G-14788 or G-14824 or G-14872 or G-14873 or G-14891 or G-15268 or G-15349 or G-16079 or G-17639 or G-17851 or G-17882 or G-27219 or G-12396 or G-44102 or G-44655 or G-58749 or EG11454 or EG11978 | -
_DTDPGLUCDEHYDRAT_RXN_Meis | DTDPglucose -> H2O + DTDP-4-dehydro-6-deoxy-D-glucose | cytosol | - | G-14772 or G-14822 or G-14871 or G-14874 or G-14890 or G-15269 or G-15350 or G-16080 or G-17640 or G-17852 or G-17881 or G-27220 or G-12397 or G-44101 or G-44656 or EG11453 or EG12412 | -
_DTDPDEHYDRHAMEPIM_RXN_Meis | DTDP-4-dehydro-6-deoxy-D-glucose -> DTDP-4-KETO-L-RHAMNOSE | cytosol | - | G-15270 or G-16081 or G-27221 or G-44657 or AT1G63000 or EG11979 | -
_DTDPDEHYRHAMREDUCT_RXN_Meis | DTDP-4-KETO-L-RHAMNOSE + NADPH + PROTON cy <-> Thymidine 5'-(trihydrogen diphosphate), P'-(6-deoxy-beta-L-mannopyranosyl) ester + NADP+ | cytosol | - | G-15271 or G-27222 or AT1G63000 | -
_ACYLCOADEHYDROG_RXN_Meis | 2,3,4-saturated fatty acyl CoA(4-) + ETF-Oxidized + PROTON cy -> 2,3-trans-enoyl CoA + ETF-Reduced | cytosol | - | G6105 | -
_ENOYL_COA_HYDRAT_RXN_Meis | 2,3-trans-enoyl CoA + H2O -> (S)-3-Hydroxyacyl-CoA | cytosol | - | G-9338 or AT4G29010 or HS03720 or HS05132 or G1G01-2277 or G7212 or EG10279 | -
_OHBUTYRYL_COA_EPIM_RXN_Meis | (3R)-3-Hydroxyacyl-CoA <-> (S)-3-Hydroxyacyl-CoA | cytosol | - | G-9338 or G1G01-2277 or G7212 or EG10279 | -
_OHACYL_COA_DEHYDROG_RXN_Meis | (S)-3-Hydroxyacyl-CoA + NAD+ -> 3-Oxoacyl-CoA + NADH + PROTON cy | cytosol | - | G-9338 or HS01071 or HS06563 or HS03720 or AT3G06860 or G1G01-2277 or G7212 or EG10279 | -
_KETOACYLCOATHIOL_RXN_Meis | 3-Oxoacyl-CoA + CoA -> 2,3,4-saturated fatty acyl CoA(4-) + Acetyl-CoA | cytosol | - | G-2292 or AT2G33150 or HS00752 or HS09539 or HS03991 or HS06436 or YIL160C or G1G01-2278 or G7213 or EG10278 | - Closed in the default model.
_RXN_7743_Meis | Acetyl-CoA + Pyruvate + H2O -> PROTON cy + (2R)-2-Hydroxy-2-methylbutanedioate + CoA | cytosol | - | G-9230 or G-9235 | -
_R_2_METHYLMALATE_DEHYDRATASE_RXN_Meis | (2R)-2-Hydroxy-2-methylbutanedioate <-> Citraconate + H2O | cytosol | - | G-9233 or G-9232 or G-10404 or G-10403 | -
_RXN_7744_Meis | Citraconate + H2O <-> D-erythro-3-Methylmalate | cytosol | - | G-9233 or G-9232 or G-10404 or G-10403 | -
_RXN_7745_Meis | D-erythro-3-Methylmalate + NAD+ -> 2-Oxobutanoate + CO2 + NADH | cytosol | - | G-9234 or G-10405 | -
_ACETOOHBUTSYN_RXN_Meis | PROTON cy + Pyruvate + 2-Oxobutanoate <-> (S)-2-Aceto-2-hydroxybutanoate + CO2 | cytosol | - | G-9238 or G-9236 or G-34518 or G-34519 or EG10501 or G8221 or EG10502 or EG10494 or EG10499 or EG10500 | -
_ACETOOHBUTREDUCTOISOM_RXN_Meis | PROTON cy + (S)-2-Aceto-2-hydroxybutanoate + NADPH -> (R)-2,3-Dihydroxy-3-methylpentanoate + NADP+ | cytosol | - | G-34522 or EG10495 | -
_DIHYDROXYMETVALDEHYDRAT_RXN_Meis | (R)-2,3-Dihydroxy-3-methylpentanoate -> (S)-3-Methyl-2-oxopentanoate + H2O | cytosol | - | G-9240 or G-9250 or G-34523 or EG10496 | -
_RXN_16062_Meis | (S)-2-Aceto-2-hydroxybutanoate + NADH + PROTON cy -> (R)-2,3-Dihydroxy-3-methylpentanoate + NAD+ | cytosol | - | G-9239 or G-9251 | -
_3_OXOACYL_ACP_SYNTH_RXN_Meis | Saturated-Fatty-Acyl-ACPs + Malonyl-[acyl-carrier protein] + PROTON cy -> 3-oxoacyl-[acyl-carrier-protein] + CO2 + Acyl carrier protein | cytosol | - | AT5G46290 or EG10274 or EG12606 | - Closed in the default model.
_UDPNACETYLGLUCOSAMACYLTRANS_RXN_Meis | UDP-N-acetyl-D-glucosamine + (R)-3-Hydroxytetradecanoyl-[acyl-carrier protein] <-> UDP-3-O-(3-hydroxytetradecanoyl)-N-acetylglucosamine + Acyl carrier protein | cytosol | - | EG10545 | -
_UDPHYDROXYMYRGLUCOSAMNACETYLTRANS_RXN_Meis | (R)-3-Hydroxytetradecanoyl-[acyl-carrier protein] + UDP-3-O-[(3R)-3-hydroxytetradecanoyl]-alpha-D-glucosamine <-> UDP-2,3-bis(3-hydroxytetradecanoyl)glucosamine + Acyl carrier protein + PROTON cy | cytosol | - | EG10316 | -
_231179_RXN_Meis | Cis-hexadec-9-enoyl-[acyl-carrier protein] (n-C16:1) + Malonyl-[acyl-carrier protein] + PROTON cy <-> 3-oxo-cis-vaccenoyl-ACPs + CO2 + Acyl carrier protein | cytosol | - | EG12606 | -
_RXN_9556_Meis | 3-oxo-cis-vaccenoyl-ACPs + NADPH + PROTON cy <-> (R)-3-hydroxy-cis-vacc-11-enoyl-[acyl-carrier protein] + NADP+ | cytosol | - | EG11318 | -
_RXN_9557_Meis | (R)-3-hydroxy-cis-vacc-11-enoyl-[acyl-carrier protein] <-> a ( 2-trans-11-cis)-octadeca-2,11-dienoyl-[acyl-carrier protein] + H2O | cytosol | - | EG11284 | -
_RXN_9548_Meis | Octadecanoyl-ACP (n-C18:0ACP) + H2O <-> Octadecanoate (n-C18:0) + Acyl carrier protein + PROTON cy | cytosol | - | - | -
_RXN_9632_Meis | Palmitoyl-ACP (n-C16:0ACP) + Malonyl-[acyl-carrier protein] + PROTON cy <-> 3-Ketostearoyl-[acp] + CO2 + Acyl carrier protein | cytosol | - | G-10790 or G185E-6762 | -
_RXN_9633_Meis | 3-Ketostearoyl-[acp] + NADPH + PROTON cy <-> (R)-3-Hydroxyoctadecanoyl-[acyl-carrier protein] + NADP+ | cytosol | - | AT1G24360 or G185E-6762 | -
_RXN_9634_Meis | (R)-3-Hydroxyoctadecanoyl-[acyl-carrier protein] <-> Trans-octadec-2-enoyl-[acyl-carrier protein] + H2O | cytosol | - | G185E-6762 | -
_RXN_9635_Meis | Trans-octadec-2-enoyl-[acyl-carrier protein] + NADH + PROTON cy <-> Octadecanoyl-ACP (n-C18:0ACP) + NAD+ | cytosol | - | G-10792 or G185E-6762 | -
_RXN1G_368_Meis | Octadecanoyl-ACP (n-C18:0ACP) + Malonyl-CoA + PROTON cy <-> 3-oxo-arachidoyl-ACPs + CO2 + CoA | cytosol | - | G185E-6762 | -
_RXN1G_349_Meis | 3-oxo-arachidoyl-ACPs + NADPH + PROTON cy <-> R-3-hydroxyarachidoyl-ACPs + NADP+ | cytosol | - | G185E-6762 | -
_RXN1G_320_Meis | R-3-hydroxyarachidoyl-ACPs <-> a trans-eicos-2-enoyl-[acp] + H2O | cytosol | - | G185E-6762 | -